Leaf187 (apachecolab/GEM-Generation-Pipeline): Glycolysis/gluconeogenesis
Organism: an organism or community that the file does not name
41 reactions and 46 genes.

- D-Glycerate 2-phosphate <-> H_2O + Phosphoenolpyruvate in the cytosol. Enolase (EC 4.2.1.11), encoded by WP_023469213.1.
- Arbutin 6-phosphate + H_2O -> D-Glucose 6-phosphate + Hydroquinone in the cytosol. Arbutin 6-phosphate glucohydrolase (EC 3.2.1.86), encoded by WP_055967726.1 or WP_055968366.1.
- D-Glucose 6-phosphate <-> Beta D glucose 6 phosphate in the cytosol. Glucose 6 phosphate isomerase (EC 5.1.3.15, 5.3.1.9), encoded by WP_023469113.1.
- Beta D glucose 6 phosphate <-> D-Fructose 6-phosphate in the cytosol. Glucose 6 phosphate isomerase (EC 5.3.1.9), encoded by WP_023469113.1.
- ATP + D-Fructose 6-phosphate -> ADP + D-Fructose 1,6-bisphosphate + H+ in the cytosol. Phosphofructokinase (EC 2.7.1.11), encoded by WP_217448980.1.
- D-Fructose 1,6-bisphosphate <-> Dihydroxyacetone phosphate + Glyceraldehyde 3-phosphate in the cytosol. Fructose-bisphosphate aldolase (EC 4.1.2.13), encoded by WP_023469553.1.
- Dihydroxyacetone phosphate + H+ + NADH <-> Glycerol 3-phosphate + NAD+ in the cytosol. Glycerol 3 phosphate dehydrogenase  NAD (EC 1.1.1.8, 1.1.1.94), encoded by WP_023468645.1.
- Dihydroxyacetone phosphate <-> Glyceraldehyde 3-phosphate in the cytosol. Triose-phosphate isomerase (EC 5.3.1.1), encoded by WP_023469215.1.
- Glyceraldehyde 3-phosphate + NAD+ + Phosphate <-> 3-Phospho-D-glyceroyl phosphate + H+ + NADH in the cytosol. Glyceraldehyde-3-phosphate dehydrogenase (EC 1.2.1.12, 1.2.1.59), encoded by WP_023469217.1.
- 3-Phospho-D-glycerate + ATP <-> 3-Phospho-D-glyceroyl phosphate + ADP in the cytosol. Phosphoglycerate kinase (EC 2.7.2.3), encoded by WP_035396304.1.
- D-Fructose 1,6-bisphosphate + H_2O -> D-Fructose 6-phosphate + Phosphate in the cytosol. Fructose-bisphosphatase (EC 3.1.3.11), encoded by WP_023469706.1 or WP_029342420.1 or WP_035395794.1.
- D-Glucose 6-phosphate <-> D-Fructose 6-phosphate in the cytosol. Glucose-6-phosphate isomerase (EC 5.3.1.9), encoded by WP_023469113.1.
- Beta D glucose 6 phosphate <-> Beta D Glucose 1 phosphate in the cytosol. B phosphoglucomutase (EC 5.4.2.6), encoded by WP_023469308.1.
- D-Glucose 6-phosphate + H_2O -> D-Glucose + Phosphate in the cytosol. Glucose-6-phosphate phosphatase (EC 3.1.3.58, 3.1.3.9), encoded by WP_052017155.1.
- ATP + D-Glucose -> ADP + D-Glucose 6-phosphate + H+ in the cytosol. Hexokinase (D-glucose:ATP) (EC 2.7.1.1, 2.7.1.2), encoded by WP_023466966.1 or WP_023467551.1.
- D-Glucose 1-phosphate <-> D-Glucose 6-phosphate in the cytosol. Phosphoglucomutase (EC 5.4.2.2, 5.4.2.5, 5.4.2.8), encoded by WP_023466667.1.
- Acetaldehyde + H_2O + NAD+ -> Acetate + 2 H+ + NADH in the cytosol. Aldehyde dehydrogenase (acetaldehyde, NAD) (EC 1.2.1.3, 1.2.1.5), encoded by WP_023467170.1 or WP_035398803.1 or WP_055968451.1 or WP_055970164.1 or WP_235515876.1.
- Acetate + ATP + CoA -> Acetyl-CoA + AMP + Diphosphate in the cytosol. Acetyl-CoA synthetase (EC 6.2.1.1), encoded by WP_055968777.1.
- S-Acetyldihydrolipoamide + CoA <-> Acetyl-CoA + Dihydrolipoamide in the cytosol. Pyruvate dehydrogenase (dihydrolipoamide) reversible (EC 2.3.1.12, 2.3.1.168), encoded by WP_023468850.1.
- Acetate + ATP + CoA -> Acetyl-CoA + AMP + Diphosphate in the cytosol. Acetyl-CoA synthetase, encoded by WP_055968777.1.
- Acetaldehyde + H_2O + NADP+ -> Acetate + 2 H+ + NADPH in the cytosol. Aldehyde dehydrogenase (acetaldehyde, NADP) (EC 1.2.1.-, 1.2.1.4, 1.2.1.5), encoded by WP_023469114.1 or WP_035398803.1 or WP_055967774.1 or WP_055968451.1 or WP_055969577.1 or WP_055970164.1.
- 6-Phospho-beta-D-glucosyl-(1,4)-D-glucose + H_2O -> D-Glucose 6-phosphate + D-Glucose in the cytosol. 6-phospho-beta-glucosidase, encoded by WP_055967726.1 or WP_055968366.1.
- D-Glucose 1-phosphate + H_2O -> D-Glucose + Phosphate in the cytosol. Glucose-1-phosphatase (EC 3.1.3.10), encoded by WP_023469706.1.
- H_2O + Salicin 6-phosphate -> 2 Hydroxymethyl phenol + D-Glucose 6-phosphate in the cytosol. Salicin 6 phosphate glucohydrolase (EC 3.2.1.86), encoded by WP_055967726.1 or WP_055968366.1.
- DGDP + H+ + Phosphoenolpyruvate -> DGTP + Pyruvate in the cytosol. DGTP:pyruvate 2-O-phosphotransferase, cytosol (EC 2.7.1.40), encoded by WP_055968754.1.
- L-Lactate + NAD+ <-> H+ + NADH + Pyruvate in the cytosol. L-lactate dehydrogenase (EC 1.1.1.27), encoded by WP_023467547.1.
- CoA + NAD+ + Pyruvate -> Acetyl-CoA + CO_2 + NADH in the cytosol. Pyruvate dehydrogenase (EC 1.2.1.51, 1.2.4.1, 1.8.1.4, 2.3.1.12), encoded by WP_023469701.1 or (WP_023468850.1 and WP_023468851.1 and WP_023468852.1 and WP_029342176.1).
- ADP + H+ + Phosphoenolpyruvate -> ATP + Pyruvate in the cytosol. Pyruvate kinase (EC 2.7.1.40), encoded by WP_055968754.1.
- H+ + Phosphoenolpyruvate + UDP -> Pyruvate + UTP in the cytosol. Pyruvate kinase(2) (EC 2.7.1.40), encoded by WP_055968754.1.
- GDP + H+ + Phosphoenolpyruvate -> GTP + Pyruvate in the cytosol. Pyruvate kinase(3) (EC 2.7.1.40), encoded by WP_055968754.1.
- CDP + H+ + Phosphoenolpyruvate -> CTP + Pyruvate in the cytosol. Pyruvate kinase(4) (EC 2.7.1.40), encoded by WP_055968754.1.
- H+ + IDP + Phosphoenolpyruvate -> ITP + Pyruvate in the cytosol. Pyruvate kinase(5) (EC 2.7.1.40), encoded by WP_055968754.1.
- DADP + H+ + Phosphoenolpyruvate -> DATP + Pyruvate in the cytosol. DATP:pyruvate O2-phosphotransferase Purine metabolism EC:2.7.1.40, encoded by WP_055968754.1.
- ATP + D-Fructose 1-phosphate -> ADP + D-Fructose 1,6-bisphosphate + H+ in the cytosol. Fructose-1-phosphate kinase (EC 2.7.1.56), encoded by WP_035398162.1.
- Beta D-Galactose -> D-Galactose in the cytosol. Aldose 1-epimerase (galactose) (EC 5.1.3.3), encoded by WP_055970034.1.
- ATP + D-Glucose 1-phosphate + H+ -> ADPglucose + Diphosphate in the cytosol. Glucose-1-phosphate adenylyltransferase (EC 2.7.7.27), encoded by WP_023469433.1 or WP_055967033.1 or WP_055967036.1.
- Alpha D-glucose <-> D-Glucose in the cytosol. Aldose 1-epimerase (EC 5.1.3.3), encoded by WP_055970034.1.
- ATP + D-Tagatose 6-phosphate -> ADP + H+ + D-Tagatose 1,6-biphosphate in the cytosol. Phosphofructokinase (EC 2.7.1.11, 2.7.1.144, 2.7.1.56), encoded by WP_217448980.1.
- D-Glycerate 2-phosphate <-> 3-Phospho-D-glycerate in the cytosol. Phosphoglycerate mutase (EC 5.4.2.1, 5.4.2.11, 5.4.2.12), encoded by WP_023467149.1 or WP_050678475.1 or WP_055968288.1 or WP_055968296.1 or WP_055968909.1.
- Acetaldehyde + H+ + NADH <-> Ethanol + NAD+ in the cytosol. Alcohol dehydrogenase  reverse rxn  acetaldehyde   ethanol (EC 1.1.1.1, 1.1.1.71), encoded by WP_055969626.1.
- Ethanol + NADP+ <-> Acetaldehyde + H+ + NADPH in the cytosol. Alcohol dehydrogenase (ethanol, NADP) (EC 1.1.1.1, 1.1.1.184, 1.1.1.2, 1.1.1.21, 1.1.1.71), encoded by WP_023469032.1.

Genes: WP_055967726.1, WP_055968366.1, WP_055968777.1, WP_055968754.1, WP_055969626.1, WP_023469032.1, WP_023467170.1, WP_035398803.1, WP_055968451.1, WP_055970164.1, WP_235515876.1, WP_023469114.1, WP_055967774.1, WP_055969577.1, WP_023469213.1, WP_023469553.1, WP_023469706.1, WP_029342420.1, WP_035395794.1, WP_035398162.1, WP_023468645.1, WP_023469113.1, WP_052017155.1, WP_055970034.1, WP_023469217.1, WP_023469433.1, WP_055967033.1, WP_055967036.1, WP_023466966.1, WP_023467551.1, WP_023467547.1, WP_023469701.1, WP_023468850.1, WP_023468851.1, WP_023468852.1, WP_029342176.1, WP_217448980.1, WP_035396304.1, WP_023467149.1, WP_050678475.1, WP_055968288.1, WP_055968296.1, WP_055968909.1, WP_023466667.1, WP_023469308.1, WP_023469215.1